Vitamin B12 metabolism in Escherichia coli KTE40
Subsystem of AGORA2 Escherichia coli KTE40, a genome-scale metabolic model of Escherichia coli KTE40, version 2.01. It holds 21 reactions and 14 genes.

- adenosyl-cobyric acid + 1-Aminopropan-2-ol ⇌ Adenosyl cobinamide + H2O in the cytosol. adenosylcobinamide amidohydrolase (EC 3.5.1.90), encoded by WP_001300506.1.
- Adenosyl cobinamide + ATP → Adenosyl cobinamide phosphate + ADP + H+ in the cytosol. Adenosyl cobinamide kinase (EC 2.7.1.156), encoded by WGA_RS02940 or (WGA_RS14080 or WP_000951779.1).
- Adenosyl cobinamide phosphate + GTP + H+ → Adenosine-GDP-cobinamide + Diphosphate in the cytosol. Adenosyl cobinamide phosphate guanyltransferase (EC 2.7.1.156), encoded by 1169357.3.2053_35.peg.
- Adenosine-GDP-cobinamide + N1-(alpha-D-ribosyl)-5,6-dimethylbenzimidazole → Adenosylcobalamin + GMP + H+ in the cytosol. Adenosylcobalamin 5-phosphate synthase (EC 3.1.3.73), encoded by 1169357.3.2052_37.peg.
- ATP + Cob(I)alamin + H+ ⇌ Adenosylcobalamin + triphosphate(5-) in the cytosol. cob(I)alamin adenosyltransferase (EC 2.5.1.17), no gene assigned.
- ATP + Cobinamide + H+ ⇌ Adenosyl cobinamide + triphosphate(5-) in the cytosol. Cobinamide adenyltransferase (EC 2.5.1.17), encoded by WGA_RS06290.
- Adenosyl cobinamide + GTP → Adenosyl cobinamide phosphate + GDP + H+ in the cytosol. Adenosyl cobinamide kinase (GTP) (EC 2.7.1.156), encoded by WGA_RS02940 or (WGA_RS14080 or WP_000951779.1).
- adenosyl-cobyric acid + 1-Aminopropan-2-ol + ATP → Adenosyl cobinamide + ADP + H+ + phosphate in the cytosol. adenosylcobinamide-phosphate synthase (EC 6.3.1.10), encoded by 1169357.3.1117.peg.
- adenosyl-cobyric acid + D-1-Aminopropan-2-ol O-phosphate + ATP → Adenosyl cobinamide phosphate + ADP + H+ + phosphate in the cytosol. adenosylcobinamide-phosphate synthase (EC 6.3.1.10), encoded by 1169357.3.1117.peg.
- S-Adenosyl-L-methionine + cobalt-precorrin 4 → S-Adenosyl-L-homocysteine + cobalt-precorrin 5 + H+ in the cytosol. precorrin-4 C11-methyltransferase (EC 2.1.1.133), no gene assigned.
- S-Adenosyl-L-methionine + Precorrin 1 ⇌ S-Adenosyl-L-homocysteine + dihydrosirohydrochlorin in the cytosol. S adenosyl L methionine precorrin 1 C methyltransferase, encoded by WGA_RS19420.
- S-Adenosyl-L-methionine + Uroporphyrinogen III ⇌ S-Adenosyl-L-homocysteine + H+ + Precorrin 1 in the cytosol. S adenosyl L methionine uroporphyrinogen III C methyltransferase, encoded by WGA_RS19420.
- dihydrosirohydrochlorin + NAD+ → H+ + NADH + sirohydrochlorin in the cytosol. sirohydrochlorin dehydrogenase (NAD) (EC 1.3.1.76, 2.1.1.107), encoded by 1169357.3.3449_1.peg or 1169357.3.3449_1.peg.
- Fe2+ + sirohydrochlorin → 3 H+ + Siroheme in the cytosol. sirohydrochlorin ferrochelatase (EC 2.1.1.107, 1.3.1.76, 4.99.1.4), encoded by WGA_RS19420.
- S-Adenosyl-L-methionine + cobalt-precorrin 5 + H2O → Acetaldehyde + S-Adenosyl-L-homocysteine + cobalt-precorrin 6 + H+ in the cytosol. precorrin-5 C1-methyltransferase (EC 2.1.1.-), no gene assigned.
- 2 S-Adenosyl-L-methionine + Coproporphyrinogen III → 2 CO2 + 2 5-Deoxyadenosine + 2 L-methionine + Protoporphyrinogen IX in the cytosol. Oxygen Independent coproporphyrinogen-III oxidase (EC 1.3.99.22), encoded by WGA_RS17055.
- 3 Fumarate + Protoporphyrinogen IX → Protoporphyrin + 3 Succinate in the cytosol. protoporphyrinogen oxidase (anaerobic) (EC 1.3.3.4), encoded by WGA_RS17140.
- 2 Cob(II)yrinate a,c diamide + NADH → 2 Cob(I)yrinate a,c diamide + H+ + NAD+ in the cytosol. cob(II)yrinic acid a,c-diamide reductase (EC 1.16.8.1), no gene assigned.
- ATP + Cob(I)yrinate a,c diamide + H+ → Adenosyl cobyrinate diamide + triphosphate(5-) in the cytosol. cob(I)yrinic acid a,c-diamide adenosyltransferase (EC 2.5.1.17), encoded by 1169357.3.1335_31.peg.
- ATP + L-threonine → ADP + H+ + L-Threonine O-3-phosphate in the cytosol. L threonine kinase (EC 2.7.1.177), no gene assigned.
- N1-(5-Phospho-alpha-D-ribosyl)-5,6-dimethylbenzimidazole + H2O → phosphate + N1-(alpha-D-ribosyl)-5,6-dimethylbenzimidazole in the cytosol. alpha-ribazole 5-phosphate phosphatase (EC 3.1.3.-), encoded by WGA_RS10175.

Genes: 1169357.3.2053_35.peg, WP_001300506.1, 1169357.3.1117.peg, WGA_RS02940, WGA_RS14080, WP_000951779.1, 1169357.3.2052_37.peg, WGA_RS06290, WGA_RS17055, 1169357.3.1335_31.peg, WGA_RS19420, WGA_RS17140, WGA_RS10175, 1169357.3.3449_1.peg